Tyrosine metabolism in Helicobacter pylori Aklavik117
Subsystem of AGORA2 Helicobacter pylori Aklavik117, a genome-scale metabolic model of Helicobacter pylori Aklavik117, version 2.01. It holds 6 reactions and 6 genes.
Reactions are grouped by the subsystem they have in other AGORA2 strains.

1. 3, 4-Dihydroxyphenylethyleneglycol:NAD+ Oxidoreductase, EC 1.1.1.1
   3,4-Dihydroxymandelaldehyde + H+ + NADH <-> 3,4-Dihydroxyphenylethyleneglycol + NAD+  (cytoplasm)
   Genes: HPAKL117_RS05180
   Rhea 31150; KEGG R04880; MetaNetX MNXR94833

2. Arogenate dehydrogenase (NAD+), EC 1.3.1.43
   L-Arogenate + NAD+ <-> CO2 + NADH + L-tyrosine  (cytoplasm)
   Genes: 1055531.3.1349_24.peg
   MetaNetX MNXR7251

3. Tyrosine Transaminase, EC 2.6.1.1, 2.6.1.5, 2.6.1.57, 2.6.1.9
   2-Oxoglutarate + L-tyrosine <-> 3-(4-hydroxyphenyl)pyruvate + L-glutamate  (cytoplasm)
   Genes: 1055531.3.653_10_21.peg
   KEGG R00734; MetaNetX MNXR105000

4. prephenate dehydrogenase, EC 1.3.1.12
   NAD+ + Prephenate -> 3-(4-hydroxyphenyl)pyruvate + CO2 + NADH  (cytoplasm)
   Genes: 1055531.3.1349_24.peg
   MetaNetX MNXR4402

5. PrephenateNADP+ oxidoreductase(decarboxylating), EC 1.3.1.13
   NADP+ + Prephenate -> 3-(4-hydroxyphenyl)pyruvate + CO2 + NADPH  (cytoplasm)
   Genes: HPAKL117_RS06570 or WP_000643532.1
   MetaNetX MNXR4403

6. ATP:[protein]-L-tyrosine O-phosphotransferase (receptor-type)
   ATP + H+ + Protein tyrosine <-> Protein Tyrosine Phosphate + ADP  (cytoplasm)
   Genes: WP_015086057.1

Genes: HPAKL117_RS05180, 1055531.3.1349_24.peg, HPAKL117_RS06570, WP_000643532.1, WP_015086057.1, 1055531.3.653_10_21.peg